Reactions with no subsystem in Lacinutrix sp. (strain 5H-3-7-4) (part 3 of 5)
Subsystem of Path2Models BMID000000141958, a genome-scale metabolic model of Lacinutrix sp. (strain 5H-3-7-4). It holds 664 reactions and 436 genes.

reaction | equation | compartment | EC | gene rule | PMID
MNXR24313_i | a polycistronic tRNA precursor <-> a tRNA precursor with a 5' extension and a short 3' extension + a polycistronic tRNA precursor | intracellular | 3.1.26.12 | MetaCyc_GHSZ_2706_MONOMER or MetaCyc_GHSZ_2707_MONOMER | -
MNXR37999_i | ribonucleoside diphosphate + a tRNA precursor with a 5' extension <-> a tRNA precursor with a 5' extension and a short 3' extension + phosphate | intracellular | 2.7.7.56 | - | -
MNXR38001_i | a tRNA precursor with a 5' extension and a short 3' extension <-> a tRNA precursor with a 5' extension + a nucleoside monophosphate | intracellular | 3.1.13.5 | - | -
MNXR38004_i | a nucleoside monophosphate <-> mutated tRNA | intracellular | 3.1.13.1 | MetaCyc_GHSZ_1017_MONOMER | -
MNXR36848_i | a nucleoside monophosphate <-> RNase II degradation substrate mRNA | intracellular | 3.1.13.1 | MetaCyc_GHSZ_2706_MONOMER or MetaCyc_GHSZ_2707_MONOMER or MetaCyc_GHSZ_1017_MONOMER | -
MNXR36394_i: 5'-ribonucleotide phosphohydrolase | H2O + a nucleoside monophosphate <-> ribonucleoside + phosphate | intracellular | 3.1.3.31, 3.1.3.5 | MetaCyc_GHSZ_2181_MONOMER or MetaCyc_GHSZ_3014_MONOMER or MetaCyc_GHSZ_575_MONOMER or MetaCyc_GHSZ_3015_MONOMER | -
MNXR61655_i | H2O + a RNA-DNA hybrid <-> DNA + a nucleoside monophosphate | intracellular | 3.1.26.4 | MetaCyc_GHSZ_1690_MONOMER or MetaCyc_GHSZ_1691_MONOMER | -
MNXR61938_i | DNA + NAD(+) + (deoxynucleotides)(m) <-> AMP + beta-nicotinamide D-ribonucleotide + (deoxynucleotides)(m) | intracellular | 6.5.1.2 | MetaCyc_GHSZ_3019_MONOMER | -
MNXR59141_i: Deoxynucleoside triphosphate:DNA deoxynucleotidyltransferase | 2'-deoxyribonucleoside triphosphate + DNA <-> diphosphate(3-) + DNA | intracellular | 2.7.7.31, 2.7.7.49, 2.7.7.7 | MetaCyc_GHSZ_1032_MONOMER or MetaCyc_GHSZ_2895_MONOMER or MetaCyc_GHSZ_700_MONOMER or MetaCyc_GHSZ_973_MONOMER or MetaCyc_GHSZ_1251_MONOMER or MetaCyc_GHSZ_1327_MONOMER or MetaCyc_GHSZ_1600_MONOMER or MetaCyc_GHSZ_1601_MONOMER or MetaCyc_GHSZ_2232_MONOMER or MetaCyc_GHSZ_2837_MONOMER or MetaCyc_GHSZ_2996_MONOMER | -
MNXR36856_i | ATP + DNA <-> ADP + a double stranded DNA with 5'-terminal phosphate + phosphate | intracellular | 3.1.21.3 | MetaCyc_GHSZ_2158_MONOMER | -
MNXR20176_i | a biotinylated [BCCP monomer] + diphosphate(3-) + AMP <-> a [biotin-carboxyl-carrier protein monomer] + ATP + biotin | intracellular | 6.3.4.15 | MetaCyc_GHSZ_1736_MONOMER | -
MNXR49040_i | H(+) + biotin + 2 5'-deoxyadenosine + 2 L-methionine zwitterion + an unsulfurated sulfur acceptor <-> dethiobiotin(1-) + 2 S-adenosyl-L-methionine + S-sulfanyl-[acceptor] | intracellular | 2.8.1.6 | MetaCyc_GHSZ_862_MONOMER | -
MNXR49860_i | H(+) + S-adenosyl-L-homocysteine + 5'-deoxyadenosine + L-methionine zwitterion + an unsulfurated sulfur acceptor + 2-methylthio-N-6-isopentyl adenosine-37 tRNA <-> 2 S-adenosyl-L-methionine + N-6-isopentyl adenosine-37 tRNA + S-sulfanyl-[acceptor] | intracellular | 2.8.1.- | MetaCyc_GHSZ_1559_MONOMER | -
MNXR49618_i | an L-cysteine desulfurase + S-sulfanyl-[acceptor] <-> an [L-cysteine desulfurase]-S-sulfanyl-L-cysteine + a sulfur acceptor | intracellular | - | MetaCyc_GHSZ_2782_MONOMER or MetaCyc_GHSZ_2876_MONOMER | -
MNXR22265_i | AMP + an L-cysteine desulfurase + a thiocarboxy-adenylated-[ThiS-Protein] <-> an [L-cysteine desulfurase]-S-sulfanyl-L-cysteine + a carboxy-adenylated-[ThiS sulfur-carrier protein] | intracellular | - | - | -
MNXR24160_i | L-cysteine zwitterion + an L-cysteine desulfurase <-> L-alanine zwitterion + an [L-cysteine desulfurase]-S-sulfanyl-L-cysteine | intracellular | 2.8.1.7 | MetaCyc_GHSZ_2782_MONOMER or MetaCyc_GHSZ_2876_MONOMER | -
MNXR49832_i | L-cysteine zwitterion + a [ThiI sulfur-carrier protein]-L-cysteine <-> a [ThiI sulfur-carrier protein]-S-sulfanylcysteine + L-alanine zwitterion | intracellular | 2.8.1.7 | MetaCyc_GHSZ_2782_MONOMER or MetaCyc_GHSZ_2876_MONOMER | -
MNXR24016_i | a ThiI sulfur-carrier protein + AMP + a thiocarboxy-adenylated-[ThiS-Protein] <-> a [ThiI sulfur-carrier protein]-S-sulfanylcysteine + a carboxy-adenylated-[ThiS sulfur-carrier protein] | intracellular | - | - | -
MNXR24017_i | diphosphate(3-) + a carboxy-adenylated-[ThiS sulfur-carrier protein] <-> a ThiS sulfur-carrier protein + ATP | intracellular | 2.7.7.73 | - | -
MNXR24802_i | 2-iminoacetate + 1-deoxy-D-xylulose 5-phosphate(2-) + a thiocarboxy-adenylated-[ThiS-Protein] <-> a ThiS sulfur-carrier protein + 2 H2O + (R,Z)- 2-(2-carboxy-4-methylthiazol-5(2H)-ylidene)ethyl phosphate | intracellular | 2.8.1.10 | MetaCyc_GHSZ_1660_MONOMER | -
MNXR62641_i | 2 H(+) + 2-Methyl-4-amino-5-hydroxymethylpyrimidine diphosphate + (R,Z)- 2-(2-carboxy-4-methylthiazol-5(2H)-ylidene)ethyl phosphate <-> diphosphate(3-) + CO(2) + thiamine(1+) monophosphate(2-) | intracellular | 2.5.1.3 | MetaCyc_GHSZ_1656_MONOMER or MetaCyc_GHSZ_1659_MONOMER | -
MNXR64009_i | a cis-delta17-C36:1-[acp] + a malonyl-[acp] <-> a cis-delta19-3-oxo-C38:1-[acp] + CO(2) + holo-[acyl-carrier protein] | intracellular | 2.3.1.41 | MetaCyc_GHSZ_192_MONOMER or MetaCyc_GHSZ_860_MONOMER or MetaCyc_GHSZ_979_MONOMER or MetaCyc_GHSZ_2107_MONOMER or MetaCyc_GHSZ_2119_MONOMER | -
MNXR64020_i | a cis-delta11-3-oxo-C30:1-[acp] + CO(2) + holo-[acyl-carrier protein] <-> a cis-delta9-C28:1-[acp] + a malonyl-[acp] | intracellular | 2.3.1.41 | MetaCyc_GHSZ_192_MONOMER or MetaCyc_GHSZ_860_MONOMER or MetaCyc_GHSZ_979_MONOMER or MetaCyc_GHSZ_2107_MONOMER or MetaCyc_GHSZ_2119_MONOMER | -
MNXR64045_i | a cis-delta5-C24:1-[acp] + a malonyl-[acp] <-> a cis-delta7-3-oxo-C26:1-[acp] + CO(2) + holo-[acyl-carrier protein] | intracellular | 2.3.1.41 | MetaCyc_GHSZ_192_MONOMER or MetaCyc_GHSZ_860_MONOMER or MetaCyc_GHSZ_979_MONOMER or MetaCyc_GHSZ_2107_MONOMER or MetaCyc_GHSZ_2119_MONOMER | -
MNXR37885_i | CO(2) + a 3-oxo-palmitoyl-[acp] + holo-[acyl-carrier protein] <-> a myristoyl-[acp] + a malonyl-[acp] | intracellular | 2.3.1.41 | - | -
MNXR63797_i | H(+) + a myristoyl-[acp] + malonyl-CoA <-> CoA + CO(2) + a 3-oxo-palmitoyl-[acp] | intracellular | 2.3.1.41 | MetaCyc_GHSZ_2123_MONOMER or MetaCyc_GHSZ_192_MONOMER or MetaCyc_GHSZ_860_MONOMER or MetaCyc_GHSZ_979_MONOMER or MetaCyc_GHSZ_2107_MONOMER or MetaCyc_GHSZ_2119_MONOMER | -
MNXR64034_i | a cis-delta11-C30:1-[acp] + a malonyl-[acp] <-> a cis-delta13-3-oxo-C32:1-[acp] + CO(2) + holo-[acyl-carrier protein] | intracellular | 2.3.1.41 | MetaCyc_GHSZ_192_MONOMER or MetaCyc_GHSZ_860_MONOMER or MetaCyc_GHSZ_979_MONOMER or MetaCyc_GHSZ_2107_MONOMER or MetaCyc_GHSZ_2119_MONOMER | -
MNXR64047_i | a cis-delta13-C32:1-[acp] + a malonyl-[acp] <-> a cis-delta15-3-oxo-C34:1-[acp] + CO(2) + holo-[acyl-carrier protein] | intracellular | 2.3.1.41 | MetaCyc_GHSZ_192_MONOMER or MetaCyc_GHSZ_860_MONOMER or MetaCyc_GHSZ_979_MONOMER or MetaCyc_GHSZ_2107_MONOMER or MetaCyc_GHSZ_2119_MONOMER | -
MNXR64038_i | a cis-docos-3-enoyl-[acp] + a malonyl-[acp] <-> a cis-delta5-3-oxo-C24:1-[acp] + CO(2) + holo-[acyl-carrier protein] | intracellular | 2.3.1.41 | MetaCyc_GHSZ_192_MONOMER or MetaCyc_GHSZ_860_MONOMER or MetaCyc_GHSZ_979_MONOMER or MetaCyc_GHSZ_2107_MONOMER or MetaCyc_GHSZ_2119_MONOMER | -
MNXR64080_i | H(+) + a cis-delta5-3-oxo-C24:1-[acp] + NADPH <-> a cis-delta5-3-hydroxyC24:1-[acp] + NADP(+) | intracellular | 1.1.1.100 | MetaCyc_GHSZ_183_MONOMER or MetaCyc_GHSZ_1480_MONOMER or MetaCyc_GHSZ_1785_MONOMER or MetaCyc_GHSZ_2259_MONOMER or MetaCyc_GHSZ_2750_MONOMER | -
MNXR24381_i | a (1'-hydroxy-3',5'-dioxo-2'-(3''-oxobutanoyl)cyclohexyl)-3,5-dioxohexanethioate-[PKS-acp] + NADPH <-> a (1',5'-dihydroxy-3'-oxo-2'-(3''-oxobutanoyl)cyclohexyl)-3,5-dioxohexanethioate-[PKS-acp] + NADP(+) | intracellular | 1.3.1.- | MetaCyc_GHSZ_919_MONOMER or MetaCyc_GHSZ_1233_MONOMER | -
MNXR63284_i | H(+) + NADPH + acetoacetyl-CoA <-> (R)-3-hydroxybutanoyl-CoA(4-) + NADP(+) | intracellular | 1.1.1.36 | MetaCyc_GHSZ_2106_MONOMER | -
MNXR2261_i: reduced-riboflavin:NADP+ oxidoreductase | 2 H(+) + riboflavin + NADPH <-> H(+) + reduced riboflavin + NADP(+) | intracellular | 1.5.1.30, 1.5.1.41 | MetaCyc_GHSZ_914_MONOMER or MetaCyc_GHSZ_2362_MONOMER | -
MNXR37828_i | 3 H(+) + NADP(+) + divinyl protochlorophyllide a <-> NADPH + 131-oxo-magnesium-protoporphyrin IX 13-monomethyl ester | intracellular | 1.14.13.- | - | -
MNXR37827_i | 3 H(+) + NADP(+) + 131-oxo-magnesium-protoporphyrin IX 13-monomethyl ester <-> NADPH + 131-hydroxy-magnesium-protoporphyrin IX 13-monomethyl ester | intracellular | 1.14.13.- | - | -
MNXR52397_i | H2O + NADPH + magnesium-protoporphyrin IX 13-monomethyl ester <-> 3 H(+) + NADP(+) + 131-hydroxy-magnesium-protoporphyrin IX 13-monomethyl ester | intracellular | 1.14.13.- | - | -
MNXR26549_i: zeaxanthin epoxidase | 2 H2O + 2 NADP(+) + all-trans-violaxanthin <-> 2 H(+) + 2 dioxygen + zeaxanthin + 2 NADPH | intracellular | 1.14.13.90 | MetaCyc_GHSZ_2589_MONOMER | -
RXN-13991 | a 7,8-dihydroxy-long-chain acyl-[acp]: + dioxygen + a reduced flavodoxin <-> 7-oxoheptanoyl-[acyl-carrier-protein]: + an n-alkanal + 2 H2O + an oxidized flavodoxin | intracellular | - | - | -
MNXR60398_i: n-alkanal:NADP+ 2-oxidoreductase | H(+) + a 2-alkenal + NADPH <-> an n-alkanal + NADP(+) | intracellular | 1.3.1.74 | MetaCyc_GHSZ_2548_MONOMER | -
MNXR34594_i | H(+) + (15Z)-12-oxophyto-10,15-dienoate + NADPH <-> NADP(+) + 3-oxo-2-(cis-2'-pentenyl)-cyclopentane-1-octanoate | intracellular | 1.3.1.42 | MetaCyc_GHSZ_2552_MONOMER | -
MNXR62224_i | 2 H2O + NADP(+) + L-1-piperideine-6-carboxylate <-> H(+) + L-2-aminoadipate + NADPH | intracellular | 1.2.1.31 | MetaCyc_GHSZ_924_MONOMER | -
MNXR23091_i | 2 H2O + L-1-piperideine-6-carboxylate + NAD(+) <-> H(+) + NADH(2-) + L-2-aminoadipate | intracellular | 1.2.1.- | - | -
MNXR61473_i | H(+) + NADH(2-) + a [lipoyl-carrier protein] N6-lipoyl-L-lysine <-> a [lipoyl-carrier protein] N6-dihydrolipoyl-L-lysine + NAD(+) | intracellular | 1.8.1.4 | MetaCyc_GHSZ_944_MONOMER or MetaCyc_GHSZ_2271_MONOMER or MetaCyc_GHSZ_2733_MONOMER | -
MNXR23378_i | H(+) + NADH(2-) + a [glycine-cleavage complex H protein] N6-lipoyl-L-lysine <-> a [glycine-cleavage complex H protein] N6-dihydrolipoyl-L-lysine + NAD(+) | intracellular | 1.8.1.4 | - | -
MNXR20390_i | a [glycine-cleavage complex H protein] N6-aminomethyldihydrolipoyl-L-lysine + (6S)-5,6,7,8-tetrahydrofolate <-> a [glycine-cleavage complex H protein] N6-dihydrolipoyl-L-lysine + NH4(+) + (6R)-5,10-methylenetetrahydrofolate | intracellular | 2.1.2.10 | MetaCyc_GHSZ_2424_MONOMER | -
MNXR14767_i: Cystathionine L-homocysteine-lyase (deaminating) | H2O + cystathionine <-> homocysteine zwitterion + NH4(+) + pyruvate | intracellular | 4.4.1.8 | Lacal_0860 or Lacal_2186 | -
MNXR24226_i | H(+) + NH4(+) <-> NH4(+) | intracellular | - | - | -
MNXR63351_i | 2 H(+) + H2O + dioxygen + 4-Imidazolone-5-propanoate <-> NH4(+) + formate + 4-oxoglutaramate | intracellular | - | - | -
MNXR55423_i: R09094 | H(+) + formate <-> CO(2) + H2 | intracellular | - | - | -
MNXR61508_i | CO(2) + a 3-oxoacyl-[acp] + holo-[acyl-carrier protein] <-> a malonyl-[acp] + acyl-[acyl-carrier protein] | intracellular | 2.3.1.41 | MetaCyc_GHSZ_2123_MONOMER or MetaCyc_GHSZ_192_MONOMER or MetaCyc_GHSZ_860_MONOMER or MetaCyc_GHSZ_979_MONOMER or MetaCyc_GHSZ_2107_MONOMER or MetaCyc_GHSZ_2119_MONOMER | -
MNXR47463_i | CO(2) + an acetoacetyl-[acp] + holo-[acyl-carrier protein] <-> acetyl-[acyl-carrier protein] + a malonyl-[acp] | intracellular | 2.3.1.41 | MetaCyc_GHSZ_2111_MONOMER or MetaCyc_GHSZ_2123_MONOMER | -
MNXR19386_i | CoA + CO(2) + an acetoacetyl-[acp] <-> acetyl-CoA(4-) + a malonyl-[acp] | intracellular | 2.3.1.180 | MetaCyc_GHSZ_2111_MONOMER or MetaCyc_GHSZ_1520_MONOMER | -
MNXR62388_i | a 3-oxo-glutaryl-[acp] methyl ester + CoA + CO(2) <-> a malonyl-[acp] + malonyl-CoA methyl ester | intracellular | 2.3.1.180 | MetaCyc_GHSZ_1520_MONOMER | -
MNXR62017_i | H(+) + holo-[acyl-carrier protein] + malonyl-CoA <-> CoA + a malonyl-[acp] | intracellular | 2.3.1.39 | MetaCyc_GHSZ_1509_MONOMER | -
MNXR37931_i | a cis-Δ3-decenoyl-[acp] + a malonyl-[acp] <-> a 3-oxo-cis-Δ5-dodecenoyl-[acp] + CO(2) + holo-[acyl-carrier protein] | intracellular | - | MetaCyc_GHSZ_2111_MONOMER | -
MNXR37887_i | H2O + a palmitoyl-[acp] <-> H(+) + palmitate + holo-[acyl-carrier protein] | intracellular | 3.1.2.14 | - | -
MNXR62757_i | holo-[acyl-carrier protein] + a [glycine-cleavage complex H protein] N6-octanoyl-L-lysine <-> an octanoyl-[acp] + glycine cleavage system lipoyl carrier | intracellular | 2.3.1.181 | MetaCyc_GHSZ_1678_MONOMER | -
MNXR23950_i | H(+) + NADH(2-) + a trans oct-2-enoyl-[acp] <-> an octanoyl-[acp] + NAD(+) | intracellular | 1.3.1.9 | MetaCyc_GHSZ_3006_MONOMER | -
MNXR26379_i | 2 H(+) + NADH(2-) + urate <-> 9H-xanthine + H2O + NAD(+) | intracellular | 1.17.1.4 | - | -
MNXR8926_i: Secondary_alcohol:NAD+ oxidoreductase | H(+) + NADH(2-) + ketone <-> a secondary alcohol + NAD(+) | intracellular | 1.1.1.1, 1.1.1.- | MetaCyc_GHSZ_2516_MONOMER | -
MNXR22092_i | H(+) + a reduced 2[4Fe-4s] ferredoxin + NAD(+) <-> NADH(2-) + an oxidized 2[4Fe-4s] ferredoxin | intracellular | 1.18.1.3 | MetaCyc_GHSZ_516_MONOMER | -
MNXR20352_i | H(+) + 2 a reduced [2Fe-2S] ferredoxin + NAD(+) <-> NADH(2-) + 2 an oxidized [2Fe-2S] ferredoxin | intracellular | 1.18.1.3 | MetaCyc_GHSZ_516_MONOMER | -
MNXR22348_i | NADH(2-) + H2O <-> (6S)-6beta-hydroxy-1,4,5,6-tetrahydronicotinamide adenine dinucleotide | intracellular | - | - | -
MNXR22349_i | NADH(2-) + H2O <-> (6R)-6beta-hydroxy-1,4,5,6-tetrahydronicotinamide adenine dinucleotide | intracellular | - | - | -
MNXR16307_i: 4-(phosphonooxy)threonine:NAD oxidoreductase | NADH(2-) + 3-ammonio-2-oxopropyl phosphate(1-) + CO(2) <-> 4-(phosphonooxy)-L-threonine + NAD(+) | intracellular | 1.1.1.262 | MetaCyc_GHSZ_982_MONOMER | -
MNXR23951_i | H(+) + NADH(2-) + a trans-Δ2-decenoyl-[acp] <-> a decanoyl-[acp] + NAD(+) | intracellular | 1.3.1.9 | MetaCyc_GHSZ_3006_MONOMER | -
MNXR23954_i | H(+) + NADH(2-) + a trans hexadecenoyl-[acp] <-> a palmitoyl-[acp] + NAD(+) | intracellular | 1.3.1.9 | MetaCyc_GHSZ_3006_MONOMER | -
MNXR64148_i | H2O + fatty aldehyde + NAD(+) <-> 2 H(+) + NADH(2-) + a straight chain 2,3,4-saturated fatty acid | intracellular | 1.2.1.- | MetaCyc_GHSZ_1641_MONOMER | -
MNXR64149_i | diphosphate(3-) + AMP + a straight chain 2,3,4-saturated fatty acyl CoA <-> CoA + ATP + a straight chain 2,3,4-saturated fatty acid | intracellular | 6.2.1.- | - | -
MNXR20704_i | H2O + octanal + NAD(+) <-> 2 H(+) + NADH(2-) + octanoate | intracellular | 1.2.1.3 | MetaCyc_GHSZ_1478_MONOMER or MetaCyc_GHSZ_1647_MONOMER or MetaCyc_GHSZ_2249_MONOMER or MetaCyc_GHSZ_2337_MONOMER or MetaCyc_GHSZ_1641_MONOMER | -
MNXR63220_i | H2O + fatty aldehyde + NAD(+) <-> H(+) + NADH(2-) + fatty acid anion | intracellular | 1.2.1.3 | MetaCyc_GHSZ_1641_MONOMER | -
MNXR7114_i: aldehyde:NADP+ oxidoreductase | H2O + aldehyde + NADP(+) <-> 2 H(+) + NADPH + fatty acid anion | intracellular | 1.2.1.4, 1.2.1.5 | MetaCyc_GHSZ_1478_MONOMER or MetaCyc_GHSZ_1647_MONOMER or MetaCyc_GHSZ_2249_MONOMER or MetaCyc_GHSZ_2337_MONOMER | -
MNXR35946_i: Monocarboxylic acid amide amidohydrolase | H2O + monocarboxylic acid amide <-> H(+) + NH4(+) + fatty acid anion | intracellular | 3.5.1.4 | MetaCyc_GHSZ_171_MONOMER | -
MNXR37222_i | 4 H(+) + H2O + 4 porphobilinogen(1-) <-> 4 H(+) + 4 NH4(+) + hydroxymethylbilane | intracellular | 2.5.1.61 | MetaCyc_GHSZ_1132_MONOMER | -
MNXR32575_i | H2O + uroporphyrinogen III(8-) <-> hydroxymethylbilane | intracellular | 4.2.1.75 | MetaCyc_GHSZ_1296_MONOMER | -
MNXR5580_i | NH4(+) + 2-oxobutanoate <-> L-homoserine zwitterion | intracellular | 4.4.1.1 | MetaCyc_GHSZ_875_MONOMER | -
RXN-14049 | L-homoserine zwitterion <-> H(+) + 2-aminobut-2-enoate: C4H6NO2 + H2O | intracellular | - | MetaCyc_GHSZ_875_MONOMER | -
RXN-14048 | L-cystathionine dizwitterion <-> H(+) + 2-aminobut-2-enoate: C4H6NO2 + L-cysteine zwitterion | intracellular | - | MetaCyc_GHSZ_875_MONOMER | -
MNXR21031_i | (5-hydroxyindol-3-yl)acetaldehyde + L-cysteine zwitterion <-> 5-hydroxyindole thiazolidine carboxylate + H2O | intracellular | - | - | -
MNXR62633_i | H(+) + L-cysteine zwitterion + a sulfur acceptor <-> L-alanine zwitterion + S-sulfanyl-[acceptor] | intracellular | 2.8.1.7 | MetaCyc_GHSZ_2782_MONOMER or MetaCyc_GHSZ_2876_MONOMER | -
MNXR37072_i | H2O + cystine zwitterion <-> NH4(+) + pyruvate + 3-disulfanyl-L-alanine zwitterion | intracellular | 4.4.1.- | MetaCyc_GHSZ_875_MONOMER | -
RXN-14033 | alpha-aminobutyric acid + H2O <-> 2-oxobutanoate + NH4(+) + 2 H(+) | intracellular | - | MetaCyc_GHSZ_875_MONOMER | -
MNXR56370_i: 2-Acetolactate pyruvate-lyase (carboxylating) | pyruvate + 2-Hydroxyethyl-ThPP <-> H(+) + 2-acetyllactate + Thiamine diphosphate | intracellular | 2.2.1.6 | Lacal_0616 or Lacal_0617 | -
MNXR57101_i | H(+) + AMP + Thiamine diphosphate <-> ATP + thiamine(1+) | intracellular | 2.7.6.2 | - | -
MNXR5047_i | H2O + thiamine(1+) monophosphate(2-) <-> thiamine(1+) + phosphate | intracellular | 3.1.3.2 | MetaCyc_GHSZ_2_MONOMER | -
MNXR62612_i | Thiamine diphosphate + a [pyruvate dehydrogenase E2 protein] N6-S-acetyldihydrolipoyl-L-lysine <-> a [pyruvate dehydrogenase E2 protein] N6-lipoyl-L-lysine + 2-Hydroxyethyl-ThPP | intracellular | - | MetaCyc_GHSZ_1499_MONOMER or MetaCyc_GHSZ_1715_MONOMER or MetaCyc_GHSZ_2580_MONOMER or MetaCyc_GHSZ_2887_MONOMER | -
MNXR24112_i | H(+) + pyruvate + a [pyruvate dehydrogenase E2 protein] N6-lipoyl-L-lysine <-> CO(2) + a [pyruvate dehydrogenase E2 protein] N6-S-acetyldihydrolipoyl-L-lysine | intracellular | 1.2.4.1 | MetaCyc_GHSZ_1499_MONOMER or MetaCyc_GHSZ_1715_MONOMER or MetaCyc_GHSZ_2580_MONOMER or MetaCyc_GHSZ_2887_MONOMER | -
MNXR63793_i | H(+) + a hexanoyl-[acp] + malonyl-CoA <-> CoA + CO(2) + a 3-oxo-octanoyl-[acp] | intracellular | 2.3.1.41 | MetaCyc_GHSZ_2123_MONOMER or MetaCyc_GHSZ_192_MONOMER or MetaCyc_GHSZ_860_MONOMER or MetaCyc_GHSZ_979_MONOMER or MetaCyc_GHSZ_2107_MONOMER or MetaCyc_GHSZ_2119_MONOMER | -
MNXR20389_i | glycine + a [glycine-cleavage complex H protein] N6-lipoyl-L-lysine <-> a [glycine-cleavage complex H protein] N6-aminomethyldihydrolipoyl-L-lysine + CO(2) | intracellular | 1.4.4.2 | - | -
MNXR63219_i | H(+) + a 2(R)-hydroperoxy fatty acid <-> CO(2) + H2O + fatty aldehyde | intracellular | - | - | -
MNXR62640_i | 2 H(+) + 2-Methyl-4-amino-5-hydroxymethylpyrimidine diphosphate + 2-(2-carboxy-4-methylthiazol-5-yl)ethyl phosphate <-> diphosphate(3-) + CO(2) + thiamine(1+) monophosphate(2-) | intracellular | 2.5.1.3 | MetaCyc_GHSZ_1656_MONOMER or MetaCyc_GHSZ_1659_MONOMER | -
MNXR55224_i | H(+) + 1,4-dihydroxy-2-naphthoate + all-trans-Octaprenyl diphosphate <-> diphosphate(3-) + CO(2) + 2-demethylmenaquinol-8 | intracellular | 2.5.1.74 | MetaCyc_GHSZ_2355_MONOMER | -
MNXR710_i | H(+) + S-adenosyl-L-homocysteine + menaquinol-8 <-> S-adenosyl-L-methionine + 2-demethylmenaquinol-8 | intracellular | 2.1.1.163 | MetaCyc_GHSZ_533_MONOMER | -
MNXR1632_i | H(+) + S-adenosyl-L-homocysteine + ubiquinol-8 <-> S-adenosyl-L-methionine + 3-demethylubiquinol-8 | intracellular | 2.1.1.64 | MetaCyc_GHSZ_2764_MONOMER or MetaCyc_GHSZ_2765_MONOMER | -
MNXR62055_i | H2O + 3-demethylubiquinol-8 + an oxidized electron acceptor <-> 5-methoxy-2-methyl-3-octaprenylhydroquinone + AH2 + dioxygen | intracellular | 1.14.-.- | - | -
MNXR36762_i | H(+) + 5-methoxy-2-methyl-3-octaprenylhydroquinone + S-adenosyl-L-homocysteine <-> S-adenosyl-L-methionine + 6-methoxy-2-octaprenylhydroquinone | intracellular | 2.1.1.201 | MetaCyc_GHSZ_533_MONOMER | -
MNXR57541_i | H(+) + S-adenosyl-L-homocysteine + N1-methylguanine9 in tRNA <-> guanine9 in tRNA + S-adenosyl-L-methionine | intracellular | 2.1.1.221 | MetaCyc_GHSZ_17_MONOMER | -
MNXR57540_i | H(+) + S-adenosyl-L-homocysteine + N1-methylguanine37 in tRNA <-> guanine37 in tRNA + S-adenosyl-L-methionine | intracellular | 2.1.1.228 | MetaCyc_GHSZ_17_MONOMER | -
MNXR37816_i | H(+) + S-adenosyl-L-methionine + cobalt-precorrin-3 <-> S-adenosyl-L-homocysteine + cobalt-precorrin-4 | intracellular | 2.1.1.131 | MetaCyc_GHSZ_4_MONOMER | -
MNXR62389_i | S-adenosyl-L-homocysteine + malonyl-CoA methyl ester <-> S-adenosyl-L-methionine + malonyl-CoA | intracellular | 2.1.1.197 | - | -
MNXR8095_i: S-adenosyl-L-methionine:fluoride adenosyltransferase | 5'-deoxy-5'-fluoroadenosine + L-methionine zwitterion <-> S-adenosyl-L-methionine + fluoride | intracellular | 2.5.1.63 | - | -
MNXR57577_i | 3 H(+) + 5'-deoxyadenosine + formate + L-methionine zwitterion + 4-amino-2-methyl-5-phosphonatomethylpyrimidine(2-) + carbon monoxide <-> S-adenosyl-L-methionine + 5-amino-1-(5-phosphonato-D-ribosyl)imidazol-3-ium | intracellular | 4.1.99.17 | MetaCyc_GHSZ_1655_MONOMER | -
MNXR24116_i | H(+) + S-adenosyl-L-homocysteine + a [protein]-N5-methyl-L-glutamine <-> S-adenosyl-L-methionine + a [protein]-L-glutamine | intracellular | - | MetaCyc_GHSZ_3021_MONOMER | -
MNXR64211_i | S-adenosyl-L-homocysteine + tRNA containing N6-methyladenine <-> S-adenosyl-L-methionine + polynucleotide | intracellular | 2.1.1.55 | MetaCyc_GHSZ_1322_MONOMER | -
MNXR24845_i | S-adenosyl-L-homocysteine + N7-methylguanine46 in tRNA <-> guanine46 in tRNA + S-adenosyl-L-methionine | intracellular | 2.1.1.33 | MetaCyc_GHSZ_1310_MONOMER | -
MNXR61903_i | S-adenosyl-L-methionine + peptidyl-glutamate <-> a protein-L-glutamate--O5-methyl-ester + S-adenosyl-L-homocysteine | intracellular | 2.1.1.80 | MetaCyc_GHSZ_539_MONOMER or MetaCyc_GHSZ_884_MONOMER | -
MNXR19361_i | H(+) + S-adenosyl-L-homocysteine + a protein L-β-isoaspartate α-methyl ester <-> S-adenosyl-L-methionine + a [protein]-L-β-isoaspartate | intracellular | 2.1.1.77 | MetaCyc_GHSZ_2990_MONOMER | -
MNXR49698_i | S-adenosyl-L-homocysteine + a methylated methyl acceptor <-> S-adenosyl-L-methionine + a demethylated methyl acceptor | intracellular | 2.1.1.- | - | -
MNXR23690_i | H(+) + menaquinone-7 + S-adenosyl-L-homocysteine <-> demethylmenaquinone-7 + S-adenosyl-L-methionine | intracellular | 2.1.1.163 | MetaCyc_GHSZ_533_MONOMER | -
MNXR23710_i | H(+) + S-adenosyl-L-homocysteine + menaquinol-6 <-> S-adenosyl-L-methionine + demethylmenaquinol-6 | intracellular | 2.1.1.163 | MetaCyc_GHSZ_533_MONOMER | -
MNXR21572_i | N7-methylguanine527 in 16S rRNA + S-adenosyl-L-homocysteine <-> guanine527 in 16S rRNA + S-adenosyl-L-methionine | intracellular | 2.1.1.170 | MetaCyc_GHSZ_527_MONOMER | -
MNXR24120_i | 2 H(+) + an epoxyqueuosine34 in tRNA + adenine + L-methionine zwitterion <-> a 7-aminomethyl-7-deazaguanosine34 in tRNA + S-adenosyl-L-methionine | intracellular | 2.4.99.17 | MetaCyc_GHSZ_459_MONOMER | -
MNXR63854_i | 7-ammoniomethyl-7-deazaguanine + a guanine34 in tRNA <-> a 7-aminomethyl-7-deazaguanosine34 in tRNA + guanine | intracellular | 2.4.2.29 | MetaCyc_GHSZ_51_MONOMER | -
MNXR24172_i | H2O + guanosine <-> aldehydo-D-ribose + guanine | intracellular | 3.2.2.1 | - | -
MNXR24255_i | beta-D-ribose <-> aldehydo-D-ribose | intracellular | - | - | -
MNXR22786_i | H(+) + ribose-1-arsenate + dihydrolipoate <-> lipoate + aldehydo-D-ribose + arsenite(1-) | intracellular | - | MetaCyc_GHSZ_878_MONOMER or MetaCyc_GHSZ_1938_MONOMER or MetaCyc_GHSZ_2393_MONOMER or MetaCyc_GHSZ_2394_MONOMER | -
MNXR5507_i | H2O + cytidine <-> aldehydo-D-ribose + cytosine | intracellular | 3.2.2.- | - | -
MNXR6175_i | H2O + uridine <-> uracil + aldehydo-D-ribose | intracellular | 3.2.2.3 | - | -
MNXR24137_i | uracil + an AP(apurinic or apyrimidinic) site created by glycosylic bond cleavage <-> a DNA with uracil | intracellular | 3.2.2.27 | MetaCyc_GHSZ_945_MONOMER or MetaCyc_GHSZ_2587_MONOMER | -
MNXR24028_i | H2O + arsenite(1-) + an oxidized glutaredoxin <-> a reduced glutaredoxin + arsenate(2-) | intracellular | 1.20.4.1 | MetaCyc_GHSZ_878_MONOMER or MetaCyc_GHSZ_1938_MONOMER or MetaCyc_GHSZ_2393_MONOMER or MetaCyc_GHSZ_2394_MONOMER | -
MNXR37677_i | purine ribonucleoside + arsenate(2-) <-> ribose-1-arsenate + purine nucleobase | intracellular | 2.4.2.1 | MetaCyc_GHSZ_645_MONOMER | -
MNXR37237_i | purine ribonucleoside + phosphate <-> alpha-D-ribose 1-phosphate(2-) + purine nucleobase | intracellular | 2.4.2.1 | MetaCyc_GHSZ_645_MONOMER | -
RXN-14029 | a purine 2'-deoxyribonucleoside: + phosphate <-> purine nucleobase + 2-deoxy-alpha-D-ribose 1-phosphate(2-) | intracellular | - | MetaCyc_GHSZ_645_MONOMER | -
MNXR62085_i | H(+) + queuine + a guanine34 in tRNA <-> guanine + queuosine at position 34 of a tRNA | intracellular | 2.4.2.29 | MetaCyc_GHSZ_51_MONOMER | -
MNXR49556_i | an epoxyqueuosine34 in tRNA <-> queuosine at position 34 of a tRNA | intracellular | - | MetaCyc_GHSZ_1392_MONOMER | -
MNXR24277_i | S-adenosyl-L-homocysteine + a methylated ribosomal protein L11 <-> S-adenosyl-L-methionine + a non-methylated ribosomal protein L11 | intracellular | - | MetaCyc_GHSZ_339_MONOMER | -
MNXR19359_i: R02961 | H(+) + DNA-6-Methyl-Amino-Purines + S-adenosyl-L-homocysteine <-> DNA-Adenines + S-adenosyl-L-methionine | intracellular | 2.1.1.72 | MetaCyc_GHSZ_2161_MONOMER | -
MNXR59540_i: L-Leucyl-tRNA:protein leucyltransferase | Leu-tRNA(Leu) + protein polypeptide chain <-> L-leucyl-protein + polynucleotide | intracellular | 2.3.2.6 | MetaCyc_GHSZ_1269_MONOMER | -
MNXR63935_i | Dimethylallyl diphosphate + polynucleotide <-> diphosphate(3-) + a tRNA containing N6-dimethylallyladenosine | intracellular | 2.5.1.75 | MetaCyc_GHSZ_2998_MONOMER | -
MNXR63932_i | H(+) + a 1,2-diacylglycerol-3-phosphate + CTP(3-) <-> diphosphate(3-) + a CDP-2,3,4-saturated-diacylglycerol | intracellular | 2.7.7.41 | MetaCyc_GHSZ_1732_MONOMER | -
RXN66-483 | a 2-methyl branched 2,3,4-saturated fatty acid: + CoA + ATP <-> a 2-methyl branched 2,3,4-saturated fatty acyl-CoA: + diphosphate(3-) + AMP | intracellular | - | MetaCyc_GHSZ_2008_MONOMER | -
MNXR2015_i | diphosphate(3-) + AMP + linoleoyl-CoA(4-) <-> CoA + linoleate + ATP | intracellular | 6.2.1.3 | MetaCyc_GHSZ_2008_MONOMER | -
MNXR58323_i | 2 H2O + linoleate + an oxidized electron acceptor <-> AH2 + oleate + dioxygen | intracellular | 1.14.19.-, 1.14.19.6 | MetaCyc_GHSZ_2815_MONOMER | -
MNXR62680_i | AH2 + (2E)-3-[(3aS,4S,5R,7aS)-5-hydroxy-7a-methyl-1-oxo-octahydro-1H-inden-4-yl]prop-2-enoyl-CoA <-> 5-hydroxy-3-[(3aS,4S,5R,7aS)-7a-methyl-1,5-dioxo-octahydro-1H-inden-4-yl]propanoyl-CoA + an oxidized electron acceptor | intracellular | 1.3.99.- | - | -